One subsystem of iEcSMS35_1347 (pascalaldo/bigg_models_data), a genome-scale metabolic model of an organism or community that the file does not name: 38 reactions and 29 genes.

1. D-alanine-D-alanine dipeptidase, EC 3.4.13.22
   D-Alanyl-D-alanine + H2O => 2 D-Alanine  (cytosol)
   Genes: EcSMS35_1685

2. murein D,D-endopeptidase (murein3px4p) (periplasm)
   H2O + two disacharide linked murein units, tripeptide crosslinked tetrapeptide (A2pm->D-ala) (middle of chain) => two linked disacharide tetrapeptide and tripeptide murein units (uncrosslinked, middle of chain)  (periplasm)
   Genes: EcSMS35_3478 or EcSMS35_2485 or EcSMS35_0910

3. murein lytic transglycosylase (murein4p3p) (periplasm)
   two linked disacharide tetrapeptide and tripeptide murein units (uncrosslinked, middle of chain) => N-Acetyl-D-glucosamine(anhydrous)N-Acetylmuramyl-tetrapeptide + N-Acetyl-D-glucosamine(anhydrous)N-Acetylmuramyl-tripeptide  (periplasm)
   Genes: EcSMS35_1955 or EcSMS35_2712 or EcSMS35_3106 or EcSMS35_4943 or EcSMS35_2954 or EcSMS35_2824

4. N-Acetyl-D-glucosamine(anhydrous)N-Acetylmuramyl-tripeptide amidase (periplasm)
   H2O + N-Acetyl-D-glucosamine(anhydrous)N-Acetylmuramyl-tripeptide => N-Acetyl-D-glucosamine(anhydrous)N-Acetylmuramic acid + L-alanine-D-glutamate-meso-2,6-diaminoheptanedioate  (periplasm)
   Genes: EcSMS35_2590 or EcSMS35_2964 or EcSMS35_4640

5. tripeptide (LalaDgluMdap) transport via ABC system (periplasm)
   ATP [cytosol] + L-alanine-D-glutamate-meso-2,6-diaminoheptanedioate [periplasm] + H2O [cytosol] => ADP [cytosol] + Phosphate [cytosol] + L-alanine-D-glutamate-meso-2,6-diaminoheptanedioate [cytosol] + H+ [cytosol]
   Genes: EcSMS35_1792 and EcSMS35_1896 and EcSMS35_1895 and EcSMS35_1894 and EcSMS35_1893

6. L-alanyl-gamma-D-glutamyl-meso-diaminopimelate hydrolase
   H2O + L-alanine-D-glutamate-meso-2,6-diaminoheptanedioate => meso-2,6-Diaminoheptanedioate + L-alanine-D-glutamate  (cytosol)
   Genes: EcSMS35_1797

7. L-alanyl-gamma-glutamate epimerase, EC 5.1.1.20
   L-alanine-D-glutamate <=> L-alanine-L-glutamate  (cytosol)
   Genes: EcSMS35_1796

8. L-alanyl-gamma-L-glutamate peptidase, EC 3.4.13.18
   L-alanine-L-glutamate + H2O => L-Alanine + L-Glutamate  (cytosol)
   Genes: EcSMS35_0291

9. UDP-N-acetylmuramate:L-alanyl-gamma-D-glutamyl-meso-diaminopimelate ligase
   UDP-N-acetylmuramate + ATP + L-alanine-D-glutamate-meso-2,6-diaminoheptanedioate => ADP + Phosphate + UDP-N-acetylmuramoyl-L-alanyl-D-gamma-glutamyl-meso-2,6-diaminopimelate + H+  (cytosol)
   Genes: EcSMS35_4711

10. GlcNAc-anhMurNAc transport in via proton symport (periplasm)
   N-Acetyl-D-glucosamine(anhydrous)N-Acetylmuramic acid [periplasm] + H+ [periplasm] => N-Acetyl-D-glucosamine(anhydrous)N-Acetylmuramic acid [cytosol] + H+ [cytosol]
   Genes: EcSMS35_0474

11. N-Acetyl-D-glucosamine(anhydrous)N-Acetylmuramyl beta -1,4-N-acetylglucosaminidase
   H2O + N-Acetyl-D-glucosamine(anhydrous)N-Acetylmuramic acid => N-Acetyl-D-glucosamine + 1,6-anhydrous-N-Acetylmuramate  (cytosol)
   Genes: EcSMS35_2019

12. N-acetylglucosamine kinase, EC 2.7.1.59
   ATP + N-Acetyl-D-glucosamine => ADP + N-Acetyl-D-glucosamine 6-phosphate + H+  (cytosol)
   Genes: EcSMS35_2007

13. 1,6-anhydrous-N-Acetylmuramate kinase
   ATP + 1,6-anhydrous-N-Acetylmuramate + H2O => ADP + N-acetylmuramate 6-phosphate + H+  (cytosol)
   Genes: EcSMS35_1559

14. GlcNAc-anhMurNAc tripeptide transport in via proton symport (periplasm)
   N-Acetyl-D-glucosamine(anhydrous)N-Acetylmuramyl-tripeptide [periplasm] + H+ [periplasm] => N-Acetyl-D-glucosamine(anhydrous)N-Acetylmuramyl-tripeptide [cytosol] + H+ [cytosol]
   Genes: EcSMS35_0474

15. N-Acetyl-D-glucosamine(anhydrous)N-Acetylmuramyl-tripeptide amidase
   N-Acetyl-D-glucosamine(anhydrous)N-Acetylmuramyl-tripeptide + H2O => N-Acetyl-D-glucosamine(anhydrous)N-Acetylmuramic acid + L-alanine-D-glutamate-meso-2,6-diaminoheptanedioate  (cytosol)
   Genes: EcSMS35_0113

16. N-Acetyl-D-glucosamine(anhydrous)N-Acetylmuramyl-tripeptide beta -1,4-N-acetylglucosaminidase
   N-Acetyl-D-glucosamine(anhydrous)N-Acetylmuramyl-tripeptide + H2O => N-Acetyl-D-glucosamine + 1,6-anhydrous-N-Acetylmuramyl-tripeptide  (cytosol)
   Genes: EcSMS35_2019

17. anhydrous-N-Acetylmuramyl-tripeptide amidase
   1,6-anhydrous-N-Acetylmuramyl-tripeptide + H2O => 1,6-anhydrous-N-Acetylmuramate + L-alanine-D-glutamate-meso-2,6-diaminoheptanedioate  (cytosol)
   Genes: EcSMS35_0113

18. N-Acetyl-D-glucosamine(anhydrous)N-Acetylmuramyl-tetrapeptide amidase (periplasm)
   H2O + N-Acetyl-D-glucosamine(anhydrous)N-Acetylmuramyl-tetrapeptide => L-alanine-D-glutamate-meso-2,6-diaminoheptanedioate-D-alanine + N-Acetyl-D-glucosamine(anhydrous)N-Acetylmuramic acid  (periplasm)
   Genes: EcSMS35_2590 or EcSMS35_2964 or EcSMS35_4640

19. tetrapeptide L,D-carboxypeptidase (periplasm)
   L-alanine-D-glutamate-meso-2,6-diaminoheptanedioate-D-alanine + H2O => D-Alanine + L-alanine-D-glutamate-meso-2,6-diaminoheptanedioate  (periplasm)

20. tetrapeptide (LalaDgluMdapDala) transport via ABC system (periplasm)
   ATP [cytosol] + L-alanine-D-glutamate-meso-2,6-diaminoheptanedioate-D-alanine [periplasm] + H2O [cytosol] => ADP [cytosol] + Phosphate [cytosol] + L-alanine-D-glutamate-meso-2,6-diaminoheptanedioate-D-alanine [cytosol] + H+ [cytosol]
   Genes: EcSMS35_1897 and EcSMS35_1896 and EcSMS35_1895 and EcSMS35_1894 and EcSMS35_1893

21. tetrapeptide L,D-carboxypeptidase
   L-alanine-D-glutamate-meso-2,6-diaminoheptanedioate-D-alanine + H2O => D-Alanine + L-alanine-D-glutamate-meso-2,6-diaminoheptanedioate  (cytosol)
   Genes: EcSMS35_1956

22. UDP-N-acetylmuramate:L-alanyl-gamma-D-glutamyl-meso-diaminopimelate-D-alanine ligase
   UDP-N-acetylmuramate + ATP + L-alanine-D-glutamate-meso-2,6-diaminoheptanedioate-D-alanine => ADP + Phosphate + UDP-N-acetylmuramoyl-L-alanyl-D-gamma-glutamyl-meso-2,6-diaminopimelate-D-alanine + H+  (cytosol)
   Genes: EcSMS35_4711

23. UDP-N-acetylmuramoyl-L-alanyl-D-gamma-glutamyl-meso-2,6-diaminopimelate-D-alanine L,D-carboxypeptidase
   H2O + UDP-N-acetylmuramoyl-L-alanyl-D-gamma-glutamyl-meso-2,6-diaminopimelate-D-alanine => D-Alanine + UDP-N-acetylmuramoyl-L-alanyl-D-gamma-glutamyl-meso-2,6-diaminopimelate  (cytosol)
   Genes: EcSMS35_1956

24. N-Acetyl-D-glucosamine(anhydrous)N-Acetylmuramyl-tetrapeptide L,D-carboxypeptidase (periplasmic)
   H2O + N-Acetyl-D-glucosamine(anhydrous)N-Acetylmuramyl-tetrapeptide => N-Acetyl-D-glucosamine(anhydrous)N-Acetylmuramyl-tripeptide + D-Alanine  (periplasm)

25. GlcNAc-anhMurNAc tetrapeptide transport in via proton symport (periplasm)
   N-Acetyl-D-glucosamine(anhydrous)N-Acetylmuramyl-tetrapeptide [periplasm] + H+ [periplasm] => N-Acetyl-D-glucosamine(anhydrous)N-Acetylmuramyl-tetrapeptide [cytosol] + H+ [cytosol]
   Genes: EcSMS35_0474

26. N-Acetyl-D-glucosamine(anhydrous)N-Acetylmuramyl-tetrapeptide amidase
   N-Acetyl-D-glucosamine(anhydrous)N-Acetylmuramyl-tetrapeptide + H2O => N-Acetyl-D-glucosamine(anhydrous)N-Acetylmuramic acid + L-alanine-D-glutamate-meso-2,6-diaminoheptanedioate-D-alanine  (cytosol)
   Genes: EcSMS35_0113

27. N-Acetyl-D-glucosamine(anhydrous)N-Acetylmuramyl-tetrapeptide L,D-carboxypeptidase
   N-Acetyl-D-glucosamine(anhydrous)N-Acetylmuramyl-tetrapeptide + H2O => N-Acetyl-D-glucosamine(anhydrous)N-Acetylmuramyl-tripeptide + D-Alanine  (cytosol)
   Genes: EcSMS35_1956

28. N-Acetyl-D-glucosamine(anhydrous)N-Acetylmuramyl-tetrapeptide beta -1,4-N-acetylglucosaminidase
   N-Acetyl-D-glucosamine(anhydrous)N-Acetylmuramyl-tetrapeptide + H2O => N-Acetyl-D-glucosamine + 1,6-anhydrous-N-Acetylmuramyl-tetrapeptide  (cytosol)
   Genes: EcSMS35_2019

29. anhydrous-N-Acetylmuramyl-tetrapeptide amidase
   1,6-anhydrous-N-Acetylmuramyl-tetrapeptide + H2O => L-alanine-D-glutamate-meso-2,6-diaminoheptanedioate-D-alanine + 1,6-anhydrous-N-Acetylmuramate  (cytosol)
   Genes: EcSMS35_0113

30. anhydrous-N-Acetylmuramyl-tetrapeptide L,D-carboxypeptidase
   1,6-anhydrous-N-Acetylmuramyl-tetrapeptide + H2O => D-Alanine + 1,6-anhydrous-N-Acetylmuramyl-tripeptide  (cytosol)
   Genes: EcSMS35_1956

31. murein D,D-endopeptidase (murein5px4p) (periplasm)
   two disacharide linked murein units, pentapeptide crosslinked tetrapeptide (A2pm->D-ala) (middle of chain) + H2O => two linked disacharide pentapeptide and tetrapeptide murein units (uncrosslinked, middle of chain)  (periplasm)
   Genes: EcSMS35_3478 or EcSMS35_2485 or EcSMS35_0910

32. murein D,D-endopeptidase (murein4px4px4p) (periplasm)
   three disacharide linked murein units (tetrapeptide crosslinked tetrapeptide (A2pm->D-ala) & tetrapeptide corsslinked tetrapeptide (A2pm->D-ala)) (middle of chain) + H2O => three disacharide linked murein units (tetrapeptide crosslinked tetrapeptide (A2pm->D-ala), one uncrosslinked tetrapaptide) (middle of chain)  (periplasm)
   Genes: EcSMS35_3478 or EcSMS35_2485 or EcSMS35_0910

33. murein lytic transglycosylase (murein4px4p4p) (periplasm)
   three disacharide linked murein units (tetrapeptide crosslinked tetrapeptide (A2pm->D-ala), one uncrosslinked tetrapaptide) (middle of chain) => two disacharide linked murein units, tetrapeptide corsslinked tetrapeptide (A2pm->D-ala) (middle of chain) + N-Acetyl-D-glucosamine(anhydrous)N-Acetylmuramyl-tetrapeptide  (periplasm)
   Genes: EcSMS35_2824 or EcSMS35_1955 or EcSMS35_3106 or EcSMS35_2712 or EcSMS35_4943 or EcSMS35_2954

34. murein D,D-endopeptidase (murein4px4p) (periplasm)
   two disacharide linked murein units, tetrapeptide corsslinked tetrapeptide (A2pm->D-ala) (middle of chain) + H2O => two linked disacharide tetrapeptide murein units (uncrosslinked, middle of chain)  (periplasm)
   Genes: EcSMS35_3478 or EcSMS35_2485 or EcSMS35_0910

35. murein lytic transglycosylase (murein4p4p) (periplasm)
   two linked disacharide tetrapeptide murein units (uncrosslinked, middle of chain) => 2 N-Acetyl-D-glucosamine(anhydrous)N-Acetylmuramyl-tetrapeptide  (periplasm)
   Genes: EcSMS35_2712 or EcSMS35_3106 or EcSMS35_4943 or EcSMS35_2954 or EcSMS35_2824 or EcSMS35_1955

36. murein L,D-endopeptidase (murein3px3p) (periplasm)
   two disacharide linked murein units, tripeptide crosslinked tripeptide (A2pm->A2pm) (middle of chain) + H2O => two linked disacharide tripeptide murein units (uncrosslinked, middle of chain)  (periplasm)

37. murein lytic transglycosylase (murein3p3p) (periplasm)
   two linked disacharide tripeptide murein units (uncrosslinked, middle of chain) => 2 N-Acetyl-D-glucosamine(anhydrous)N-Acetylmuramyl-tripeptide  (periplasm)
   Genes: EcSMS35_1955 or EcSMS35_3106 or EcSMS35_2712 or EcSMS35_4943 or EcSMS35_2954 or EcSMS35_2824

38. murein L,D-endopeptidase (murein5px3p) (periplasm)
   two disacharide linked murein units, pentapeptide corsslinked tripeptide (A2pm->A2pm) (middle of chain) + H2O => two linked disacharide pentapeptide and tripeptide murein units (uncrosslinked, middle of chain)  (periplasm)

Subsystem: Murein Recycling